Metabolism of xenobiotics by cytochrome P450 in Enterobacter asburiae
Subsystem of 61645.240 (emmamglass/ProbioticsAndWomensHealth), a genome-scale metabolic model of Enterobacter asburiae. It holds 20 reactions and 25 genes.
The model file names no subsystems; reactions are grouped by the subsystem or pathway that their identifiers have in BiGG, VMH, KEGG or MetaCyc, so a group may be only a fragment of its pathway.
Identifiers like palh:B1H58_06770 are KEGG genes, often of other species, which seem to stand in for this genome's matching genes.

1. glutathione-S-transferase, EC 2.5.1.18
   GSH + 2,3-Epoxyaflatoxin B1 ⇌ Aflatoxin B1exo-8,9-epoxide-GSH  (cytosol)
   Genes: palh:B1H58_06770 or rei:IE4771_CH02449 or eau:DI57_09300 or merd:EB233_03965 or enx:NI40_010195 or hsi:BOX17_13615 or sjp:SJA_C1-19860 or enx:NI40_001525 or reh:H16_B0522 or ccup:BKK81_23820 or thk:CCZ27_17720 or eau:DI57_13010 or non:NOS3756_01140 or enx:NI40_006635 or mrm:A7982_02346 or thi:THI_2919 or enx:NI40_015675

2. 1,1-Dichloroethylene-Epoxide:Glutathione S-(Chloroepoxyethyl)Transferase [2-(S-Glutathionyl)Acetyl-Chloride-Forming], EC 2.5.1.18
   2,2-Dichlorooxirane + GSH ⇌ 2-(S-Glutathionyl)acetyl chloride + Cl- + H+  (cytosol)
   Genes: palh:B1H58_06770 or rei:IE4771_CH02449 or eau:DI57_09300 or merd:EB233_03965 or enx:NI40_010195 or hsi:BOX17_13615 or sjp:SJA_C1-19860 or enx:NI40_001525 or reh:H16_B0522 or ccup:BKK81_23820 or thk:CCZ27_17720 or eau:DI57_13010 or non:NOS3756_01140 or enx:NI40_006635 or mrm:A7982_02346 or thi:THI_2919 or enx:NI40_015675

3. Trichloroethene:Glutathione S-(1,2-Dichlorovinyl)Transferase, EC 2.5.1.18
   TCE + GSH ⇌ DCVG + H+ + Cl-  (cytosol)
   Genes: palh:B1H58_06770 or rei:IE4771_CH02449 or eau:DI57_09300 or merd:EB233_03965 or enx:NI40_010195 or hsi:BOX17_13615 or sjp:SJA_C1-19860 or enx:NI40_001525 or reh:H16_B0522 or ccup:BKK81_23820 or thk:CCZ27_17720 or eau:DI57_13010 or non:NOS3756_01140 or enx:NI40_006635 or mrm:A7982_02346 or thi:THI_2919 or enx:NI40_015675

4. 2-(S-Glutathionyl)Acetyl-Chloride:Glutathione 2-(S-Glutathionyl)Acetyltransferase, EC 2.5.1.18
   GSH + 2-(S-Glutathionyl)acetyl chloride ⇌ 2-(S-Glutathionyl)acetyl glutathione + H+ + Cl-  (cytosol)
   Genes: palh:B1H58_06770 or rei:IE4771_CH02449 or eau:DI57_09300 or merd:EB233_03965 or enx:NI40_010195 or hsi:BOX17_13615 or sjp:SJA_C1-19860 or enx:NI40_001525 or reh:H16_B0522 or ccup:BKK81_23820 or thk:CCZ27_17720 or eau:DI57_13010 or non:NOS3756_01140 or enx:NI40_006635 or mrm:A7982_02346 or thi:THI_2919 or enx:NI40_015675

5. Chloroacetyl-Chloride:Glutathione S-Chloroacetyltransferase, EC 2.5.1.18
   Chloroacetyl chloride + GSH ⇌ S-(2-Chloroacetyl)glutathione + H+ + Cl-  (cytosol)
   Genes: palh:B1H58_06770 or rei:IE4771_CH02449 or eau:DI57_09300 or merd:EB233_03965 or enx:NI40_010195 or hsi:BOX17_13615 or sjp:SJA_C1-19860 or enx:NI40_001525 or reh:H16_B0522 or ccup:BKK81_23820 or thk:CCZ27_17720 or eau:DI57_13010 or non:NOS3756_01140 or enx:NI40_006635 or mrm:A7982_02346 or thi:THI_2919 or enx:NI40_015675

6. 1-Nitro-5-Hydroxy-6-Glutathionyl-5,6-Dihydronaphthalene Glutathione-Lyase (Epoxide-Forming), EC 2.5.1.18
   1-Nitronaphthalene-5,6-oxide + GSH ⇌ 1-Nitro-5-hydroxy-6-glutathionyl-5,6-dihydronaphthalene  (cytosol)
   Genes: palh:B1H58_06770 or rei:IE4771_CH02449 or eau:DI57_09300 or merd:EB233_03965 or enx:NI40_010195 or hsi:BOX17_13615 or sjp:SJA_C1-19860 or enx:NI40_001525 or reh:H16_B0522 or ccup:BKK81_23820 or thk:CCZ27_17720 or eau:DI57_13010 or non:NOS3756_01140 or enx:NI40_006635 or mrm:A7982_02346 or thi:THI_2919 or enx:NI40_015675

7. 1-Nitro-7-Hydroxy-8-Glutathionyl-7,8-Dihydronaphthalene Glutathione-Lyase (Epoxide-Forming), EC 2.5.1.18
   1-Nitronaphthalene-7,8-oxide + GSH ⇌ 1-Nitro-7-hydroxy-8-glutathionyl-7,8-dihydronaphthalene  (cytosol)
   Genes: palh:B1H58_06770 or rei:IE4771_CH02449 or eau:DI57_09300 or merd:EB233_03965 or enx:NI40_010195 or hsi:BOX17_13615 or sjp:SJA_C1-19860 or enx:NI40_001525 or reh:H16_B0522 or ccup:BKK81_23820 or thk:CCZ27_17720 or eau:DI57_13010 or non:NOS3756_01140 or enx:NI40_006635 or mrm:A7982_02346 or thi:THI_2919 or enx:NI40_015675

8. 2,3-Dihydro-2-S-Glutathionyl-3-Hydroxy Bromobenzene Glutathione-Lyase (Epoxide-Forming), EC 2.5.1.18
   Bromobenzene-2,3-oxide + GSH ⇌ 2,3-Dihydro-2-S-glutathionyl-3-hydroxy bromobenzene  (cytosol)
   Genes: palh:B1H58_06770 or rei:IE4771_CH02449 or eau:DI57_09300 or merd:EB233_03965 or enx:NI40_010195 or hsi:BOX17_13615 or sjp:SJA_C1-19860 or enx:NI40_001525 or reh:H16_B0522 or ccup:BKK81_23820 or thk:CCZ27_17720 or eau:DI57_13010 or non:NOS3756_01140 or enx:NI40_006635 or mrm:A7982_02346 or thi:THI_2919 or enx:NI40_015675

9. 7,8-dihydro-7-hydroxy-8-S-glutathionyl-benzo[a]pyrene hydrolase, EC 2.5.1.18
   Benzo[a]pyrene-cis-7,8-dihydrodiol + GSH ⇌ 7,8-Dihydro-7-hydroxy-8-S-glutathionyl-benzo[a]pyrene + H2O  (cytosol)
   Genes: palh:B1H58_06770 or rei:IE4771_CH02449 or eau:DI57_09300 or merd:EB233_03965 or enx:NI40_010195 or hsi:BOX17_13615 or sjp:SJA_C1-19860 or enx:NI40_001525 or reh:H16_B0522 or ccup:BKK81_23820 or thk:CCZ27_17720 or eau:DI57_13010 or non:NOS3756_01140 or enx:NI40_006635 or mrm:A7982_02346 or thi:THI_2919 or enx:NI40_015675

10. (1S)-Hydroxy-(2S)-Glutathionyl-1,2-Dihydronaphthalene Glutathione-Lyase (Epoxide-Forming), EC 2.5.1.18
   (1S,2R)-Naphthalene epoxide + GSH ⇌ (1S)-Hydroxy-(2S)-glutathionyl-1,2-dihydronaphthalene  (cytosol)
   Genes: palh:B1H58_06770 or rei:IE4771_CH02449 or eau:DI57_09300 or merd:EB233_03965 or enx:NI40_010195 or hsi:BOX17_13615 or sjp:SJA_C1-19860 or enx:NI40_001525 or reh:H16_B0522 or ccup:BKK81_23820 or thk:CCZ27_17720 or eau:DI57_13010 or non:NOS3756_01140 or enx:NI40_006635 or mrm:A7982_02346 or thi:THI_2919 or enx:NI40_015675

11. S-(2,2-Dichloro-1-Hydroxy)Ethyl-Glutathione 2,2-Dichloroacetaldehyde-Lyase (Glutathione-Forming), EC 2.5.1.18
   2,2-Dichloroacetaldehyde + GSH ⇌ S-(2,2-Dichloro-1-hydroxy)ethyl glutathione  (cytosol)
   Genes: palh:B1H58_06770 or rei:IE4771_CH02449 or eau:DI57_09300 or merd:EB233_03965 or enx:NI40_010195 or hsi:BOX17_13615 or sjp:SJA_C1-19860 or enx:NI40_001525 or reh:H16_B0522 or ccup:BKK81_23820 or thk:CCZ27_17720 or eau:DI57_13010 or non:NOS3756_01140 or enx:NI40_006635 or mrm:A7982_02346 or thi:THI_2919 or enx:NI40_015675

12. 4,5-Dihydro-4-Hydroxy-5-S-Glutathionyl-Benzo[A]Pyrene Glutathione-Lyase (Epoxide-Forming), EC 2.5.1.18
   Benzo[a]pyrene-4,5-oxide + GSH ⇌ 4,5-Dihydro-4-hydroxy-5-S-glutathionyl-benzo[a]pyrene  (cytosol)
   Genes: palh:B1H58_06770 or rei:IE4771_CH02449 or eau:DI57_09300 or merd:EB233_03965 or enx:NI40_010195 or hsi:BOX17_13615 or sjp:SJA_C1-19860 or enx:NI40_001525 or reh:H16_B0522 or ccup:BKK81_23820 or thk:CCZ27_17720 or eau:DI57_13010 or non:NOS3756_01140 or enx:NI40_006635 or mrm:A7982_02346 or thi:THI_2919 or enx:NI40_015675

13. 2-Bromoacetaldehyde:Glutathione S-(Formylmethyl)Transferase, EC 2.5.1.18
   2-Bromoacetaldehyde + GSH ⇌ HBr + S-(Formylmethyl)glutathione + H+  (cytosol)
   Genes: palh:B1H58_06770 or rei:IE4771_CH02449 or eau:DI57_09300 or merd:EB233_03965 or enx:NI40_010195 or hsi:BOX17_13615 or sjp:SJA_C1-19860 or enx:NI40_001525 or reh:H16_B0522 or ccup:BKK81_23820 or thk:CCZ27_17720 or eau:DI57_13010 or non:NOS3756_01140 or enx:NI40_006635 or mrm:A7982_02346 or thi:THI_2919 or enx:NI40_015675

14. 1,2-Dibromoethane:Glutathione Ethylenetransferase, EC 2.5.1.18
   1,2-Dibromoethane + GSH ⇌ Glutathione episulfonium ion + H+ + 2 HBr  (cytosol)
   Genes: palh:B1H58_06770 or rei:IE4771_CH02449 or eau:DI57_09300 or merd:EB233_03965 or enx:NI40_010195 or hsi:BOX17_13615 or sjp:SJA_C1-19860 or enx:NI40_001525 or reh:H16_B0522 or ccup:BKK81_23820 or thk:CCZ27_17720 or eau:DI57_13010 or non:NOS3756_01140 or enx:NI40_006635 or mrm:A7982_02346 or thi:THI_2919 or enx:NI40_015675

15. (1R)-Glutathionyl-(2R)-Hydroxy-1,2-Dihydronaphthalene Glutathione-Lyase (Epoxide-Forming), EC 2.5.1.18
   GSH + (1S,2R)-Naphthalene epoxide ⇌ (1R)-Glutathionyl-(2R)-hydroxy-1,2-dihydronaphthalene  (cytosol)
   Genes: palh:B1H58_06770 or rei:IE4771_CH02449 or eau:DI57_09300 or merd:EB233_03965 or enx:NI40_010195 or hsi:BOX17_13615 or sjp:SJA_C1-19860 or enx:NI40_001525 or reh:H16_B0522 or ccup:BKK81_23820 or thk:CCZ27_17720 or eau:DI57_13010 or non:NOS3756_01140 or enx:NI40_006635 or mrm:A7982_02346 or thi:THI_2919 or enx:NI40_015675

16. 3,4-Dihydro-3-Hydroxy-4-S-Glutathionyl Bromobenzene Glutathione-Lyase (Epoxide-Forming), EC 2.5.1.18
   Bromobenzene-3,4-oxide + GSH ⇌ 3,4-Dihydro-3-hydroxy-4-S-glutathionyl bromobenzene  (cytosol)
   Genes: palh:B1H58_06770 or rei:IE4771_CH02449 or eau:DI57_09300 or merd:EB233_03965 or enx:NI40_010195 or hsi:BOX17_13615 or sjp:SJA_C1-19860 or enx:NI40_001525 or reh:H16_B0522 or ccup:BKK81_23820 or thk:CCZ27_17720 or eau:DI57_13010 or non:NOS3756_01140 or enx:NI40_006635 or mrm:A7982_02346 or thi:THI_2919 or enx:NI40_015675

17. 1-Nitro-5-Glutathionyl-6-Hydroxy-5,6-Dihydronaphthalene Glutathione-Lyase (Epoxide-Forming), EC 2.5.1.18
   GSH + 1-Nitronaphthalene-5,6-oxide ⇌ 1-Nitro-5-glutathionyl-6-hydroxy-5,6-dihydronaphthalene  (cytosol)
   Genes: palh:B1H58_06770 or rei:IE4771_CH02449 or eau:DI57_09300 or merd:EB233_03965 or enx:NI40_010195 or hsi:BOX17_13615 or sjp:SJA_C1-19860 or enx:NI40_001525 or reh:H16_B0522 or ccup:BKK81_23820 or thk:CCZ27_17720 or eau:DI57_13010 or non:NOS3756_01140 or enx:NI40_006635 or mrm:A7982_02346 or thi:THI_2919 or enx:NI40_015675

18. (1R)-Hydroxy-(2R)-Glutathionyl-1,2-Dihydronaphthalene Glutathione-Lyase (Epoxide-Forming), EC 2.5.1.18
   (1R,2S)-Naphthalene epoxide + GSH ⇌ (1R)-Hydroxy-(2R)-glutathionyl-1,2-dihydronaphthalene  (cytosol)
   Genes: palh:B1H58_06770 or rei:IE4771_CH02449 or eau:DI57_09300 or merd:EB233_03965 or enx:NI40_010195 or hsi:BOX17_13615 or sjp:SJA_C1-19860 or enx:NI40_001525 or reh:H16_B0522 or ccup:BKK81_23820 or thk:CCZ27_17720 or eau:DI57_13010 or non:NOS3756_01140 or enx:NI40_006635 or mrm:A7982_02346 or thi:THI_2919 or enx:NI40_015675

19. 1-Nitro-7-Glutathionyl-8-Hydroxy-7,8-Dihydronaphthalene Glutathione-Lyase (Epoxide-Forming), EC 2.5.1.18
   GSH + 1-Nitronaphthalene-7,8-oxide ⇌ 1-Nitro-7-glutathionyl-8-hydroxy-7,8-dihydronaphthalene  (cytosol)
   Genes: palh:B1H58_06770 or rei:IE4771_CH02449 or eau:DI57_09300 or merd:EB233_03965 or enx:NI40_010195 or hsi:BOX17_13615 or sjp:SJA_C1-19860 or enx:NI40_001525 or reh:H16_B0522 or ccup:BKK81_23820 or thk:CCZ27_17720 or eau:DI57_13010 or non:NOS3756_01140 or enx:NI40_006635 or mrm:A7982_02346 or thi:THI_2919 or enx:NI40_015675

20. Trichloroethanol:NAD+ oxidoreductase, EC 1.1.1.1
   NADH + Chloral hydrate + H+ ⇌ NAD + Trichloroethanol + H2O  (cytosol)
   Genes: trb:HB776_05105 or reh:H16_B1699 or eau:DI57_07310 or acac:EYQ97_13520 or hya:HY04AAS1_1631 or reh:H16_B0517 or enx:NI40_021845 or enx:NI40_010865

Genes: palh:B1H58_06770, rei:IE4771_CH02449, eau:DI57_09300, merd:EB233_03965, enx:NI40_010195, hsi:BOX17_13615, sjp:SJA_C1-19860, enx:NI40_001525, reh:H16_B0522, ccup:BKK81_23820, thk:CCZ27_17720, eau:DI57_13010, non:NOS3756_01140, enx:NI40_006635, mrm:A7982_02346, thi:THI_2919, enx:NI40_015675, trb:HB776_05105, reh:H16_B1699, eau:DI57_07310, acac:EYQ97_13520, hya:HY04AAS1_1631, reh:H16_B0517, enx:NI40_021845, enx:NI40_010865